1206734.4 (emmamglass/ProbioticsAndWomensHealth): Tryptophan metabolism
Organism: Nocardia paucivorans NBRC 100373
18 reactions and 19 genes.
The model file names no subsystems; reactions are grouped by the subsystem or pathway that their identifiers have in BiGG, VMH, KEGG or MetaCyc, so a group may be only a fragment of its pathway.
Identifiers like noz:DMB37_28565 are KEGG genes, often of other species, which seem to stand in for this genome's matching genes.

- 3-Hydroxykynurenamine + O2 → Quinoline-4,8-diol + NH3 + H2O2 in the cytosol. 3-Hydroxykynurenamine:Oxygen Oxidoreductase(Deaminating)(Flavin-Containing) (EC 1.4.3.4), encoded by noz:DMB37_28565.
- Indole-3-acetamide + H2O → NH3 + Indoleacetate in the cytosol. Indole Acetamide Hydrolase (EC 3.5.1.4), encoded by nod:FOH10_02160 or noz:DMB37_30450 or lagg:B0E33_10030.
- Indoleacetaldehyde + H2O + NAD ⇌ Indoleacetate + NADH + 2 H+ in the cytosol. Indole-3-acetaldehyde:NAD+ oxidoreductase (EC 1.2.1.3), encoded by ncy:NOCYR_4389 or ncy:NOCYR_1046 or nno:NONO_c42850.
- o-Aminomuconate + H2O → 4-Oxalocrotonate + NH3 in the cytosol. 2-Aminomuconate Aminohydrolase (EC 3.5.99.5), encoded by sufl:FIL70_14010.
- 2 3-Hydroxyanthranilate + 4 O2 → 2 O2- + Cinnavalininate + 2 H2O2 + 2 H+ in the cytosol. Hydorogen-peroxide:hydrogen-peroxide oxidoreductase (EC 1.11.1.21, 1.11.1.6), encoded by ccro:CMC5_017120 or ncy:NOCYR_2216 or nfa:NFA_55390 or rsa:RSal33209_0845 or nbr:O3I_018595.
- L-Tryptophan + H+ → CO2 + Tryptamine in the cytosol. Aromatic-L-amino-acid decarboxylase (EC 4.1.1.105, 4.1.1.28), encoded by mag:amb2852.
- Tryptamine + H2O + O2 → NH3 + H2O2 + Indoleacetaldehyde in the cytosol. Tryptamine:Oxygen Oxidoreductase(Deaminating) (EC 1.4.3.22, 1.4.3.4, 1.4.3.6), encoded by noz:DMB37_28565.
- 5-Hydroxy-L-tryptophan + H+ → Serotonin + CO2 in the cytosol. 5-Hydroxy-L-tryptophan decarboxy-lyase (EC 4.1.1.28), encoded by mag:amb2852.
- Serotonin + H2O + O2 → NH3 + H2O2 + 5-Hydroxyindoleacetaldehyde in the cytosol. Serotonin Oxidase (EC 1.4.3.4), encoded by noz:DMB37_28565.
- 5-Hydroxyindoleacetaldehyde + H2O + NAD ⇌ 5-Hydroxyindoleacetate + NADH + 2 H+ in the cytosol. 5-Hydroxyindoleacetaldehyde:NAD+ oxidoreductase (EC 1.2.1.3), encoded by ncy:NOCYR_4389 or ncy:NOCYR_1046 or nno:NONO_c42850.
- N-Formylkynurenine + H2O ⇌ L-Kynurenine + Formate + H+ in the cytosol. Arylformamidase (EC 3.5.1.9), encoded by tah:SU86_005930 or ege:EM595_0835.
- 5-Hydroxy-N-formylkynurenine + H2O ⇌ Formate + H+ + 5-Hydroxykynurenine in the cytosol. Aryl-formylamine amidohydrolase (EC 3.5.1.9), encoded by tah:SU86_005930 or ege:EM595_0835.
- Formylanthranilate + H2O ⇌ Anthranilate + Formate + H+ in the cytosol. N-Formylanthranilate amidohydrolase (EC 3.5.1.9), encoded by tah:SU86_005930 or ege:EM595_0835.
- 5-Hydroxykynurenine + H+ → CO2 + 5-Hydroxykynurenamine in the cytosol. 5-Hydroxykynurenamine decarboxy-lyase (EC 4.1.1.28), encoded by mag:amb2852.
- 5-Hydroxykynurenamine + O2 → Quinoline-4,6-diol + NH3 + H2O2 in the cytosol. 5-Hydroxykynurenamine:Oxygen Oxidoreductase(Deaminating)(Flavin-Containing) (EC 1.4.3.4), encoded by noz:DMB37_28565.
- O2 + 3-Hydroxyanthranilate → 2-Amino-3-carboxymuconate semialdehyde in the cytosol. 3-Hydroxyanthranilate:oxygen 3,4-oxidoreductase (decyclizing) (EC 1.13.11.6), encoded by aqa:D1815_17220.
- 2-Amino-3-carboxymuconate semialdehyde + H+ → 2-Aminomuconate semialdehyde + CO2 in the cytosol. 2-Amino-3-carboxymuconate semialdehyde carboxy-lyase (EC 4.1.1.45), encoded by stsi:A4E84_04070.
- NAD + CoA + 2-Oxoadipate ⇌ NADH + CO2 + Glutaryl-CoA in the cytosol. 2-Oxoadipate Dehydrogenase Complex (EC 1.2.4.2, 1.8.1.4, 2.3.1.61), encoded by gob:Gobs_4170.

Genes: ncy:NOCYR_4389, ncy:NOCYR_1046, nno:NONO_c42850, noz:DMB37_28565, nod:FOH10_02160, noz:DMB37_30450, lagg:B0E33_10030, sufl:FIL70_14010, ccro:CMC5_017120, ncy:NOCYR_2216, nfa:NFA_55390, rsa:RSal33209_0845, nbr:O3I_018595, stsi:A4E84_04070, mag:amb2852, tah:SU86_005930, ege:EM595_0835, aqa:D1815_17220, gob:Gobs_4170